# Sulfur cycle - Burkholderia mallei 6
KEGG pathway bmae01320
Organism: Burkholderia mallei 6 (Prokaryotes > Bacteria > Betaproteobacteria > Burkholderia)
Projected from a reference pathway through KEGG orthologs, so not all of it need apply to this organism.
Class: Pathway map

Sulfur is one of the six most common chemical elements CHNOPS that constitute living organisms. This map shows a biogeochemical cycle of sulfur compounds and how different microorganisms are responsible for chemical transformations under different environments including atmospheric, hydrospheric and lithospheric environments. Details of chemical reactions and responsible enzymes are shown in map00920 for Sulfur metabolism. Here chemical transformations are represented by KEGG modules, including sulfur reduction from elemental sulfur to hydrogen sulfide by sulfur-reducing bacteria and archaea, sulfide oxidation from hydrogen sulfide to elemental sulfur by sulfur-oxidizing phototrophs, sulfur oxidataion from thiosulfate to sulfate by sulfur-oxidizing chemotrophs, dissimilatory sulfate reduction by sulfate-reducing bacteria and archaea, and assimilatory sulfate reduction by both prokaryotes and eukaryotes excluding animals.

Assimilatory sulfate reduction, sulfate => H2S (module M00176, complete in this genome):
1) Sulfate => Adenylyl sulfate. ATP + Sulfate <=> Diphosphate + Adenylyl sulfate (R00529, EC 2.7.7.4). Catalysed by sulfate adenylyltransferase subunit 1: cysN (DM78_1247); sulfate adenylyltransferase subunit 2: cysD (DM78_1246), cysD (DM78_1930).
2) Adenylyl sulfate => 3'-Phosphoadenylyl sulfate. ATP + Adenylyl sulfate <=> ADP + 3'-Phosphoadenylyl sulfate (R00509, EC 2.7.1.25). Catalysed by adenylylsulfate kinase: cysC (DM78_1225), cysC (DM78_1947), cysC (DM78_4453).
3) 3'-Phosphoadenylyl sulfate => Sulfite. Thioredoxin + 3'-Phosphoadenylyl sulfate <=> Thioredoxin disulfide + Sulfite + Adenosine 3',5'-bisphosphate (R02021, EC 1.8.4.8). Catalysed by phosphoadenosine phosphosulfate reductase: DM78_1245.
4) Sulfite => Hydrogen sulfide. Hydrogen sulfide + 3 NADP+ + 3 H2O <=> Sulfite + 3 NADPH + 3 H+ (R00858, EC 1.8.1.2). Catalysed by sulfite reductase (NADPH) flavoprotein alpha-component: DM78_3398, DM78_3792; sulfite reductase (NADPH) hemoprotein beta-component: DM78_1243, DM78_2278.

Modules complete in this genome:
  Assimilatory sulfate reduction, sulfate => H2S (M00176)
